Pathway: Microbial metabolism in diverse environments - Lacticaseibacillus parahuelsenbergensis
KEGG pathway lpah01120
Organism: Lacticaseibacillus parahuelsenbergensis (Prokaryotes > Bacteria > Bacilli > Lacticaseibacillus)
Projected from a reference pathway through KEGG orthologs, so not all of it need apply to this organism.
Only part of this genome's gene assignments is listed here.
Class: Pathway map

## Formaldehyde assimilation, ribulose monophosphate pathway (module M00345, complete in this genome)
Step 1: D-Ribulose 5-phosphate + Formaldehyde <=> D-arabino-Hex-3-ulose 6-phosphate (R05338, EC 4.1.2.43). Catalysed by 3-hexulose-6-phosphate synthase: LACPH_002725.
Step 2: D-arabino-Hex-3-ulose 6-phosphate <=> D-Fructose 6-phosphate (R05339, EC 5.3.1.27). Catalysed by 6-phospho-3-hexuloisomerase: hxlB (LACPH_002726).
Step 3: D-Fructose 6-phosphate <=> D-Fructose 1,6-bisphosphate. ATP + D-Fructose 6-phosphate <=> ADP + D-Fructose 1,6-bisphosphate (R00756, EC 2.7.1.11). Catalysed by 6-phosphofructokinase 1: pfkA (LACPH_001266).
Step 4: D-Fructose 1,6-bisphosphate <=> D-Glyceraldehyde 3-phosphate. D-Fructose 1,6-bisphosphate <=> Glycerone phosphate + D-Glyceraldehyde 3-phosphate (R01068, EC 4.1.2.13). Catalysed by fructose-bisphosphate aldolase, class II: LACPH_000346.

## Ascorbate degradation, ascorbate => D-xylulose-5P (module M00550, complete in this genome)
Step 1: Ascorbate <=> L-Ascorbate 6-phosphate. Protein N(pi)-phospho-L-histidine + Ascorbate <=> Protein histidine + L-Ascorbate 6-phosphate (R07671, EC 2.7.1.194). Catalysed by ascorbate PTS system EIIC component: LACPH_000163.
Step 2: L-Ascorbate 6-phosphate <=> 3-Dehydro-L-gulonate 6-phosphate. L-Ascorbate 6-phosphate + H2O <=> 3-Dehydro-L-gulonate 6-phosphate (R07677, EC 3.1.1.-). Catalysed by L-ascorbate 6-phosphate lactonase: ulaG (LACPH_002632).
Step 3: 3-Dehydro-L-gulonate 6-phosphate <=> L-Xylulose 5-phosphate. Reaction R07125.
Step 4: L-Xylulose 5-phosphate <=> L-Ribulose 5-phosphate. L-Ribulose 5-phosphate <=> L-Xylulose 5-phosphate (R03244, EC 5.1.3.22). Catalysed by L-ribulose-5-phosphate 3-epimerase: LACPH_002626.
Step 5: L-Ribulose 5-phosphate <=> D-Xylulose 5-phosphate. Reaction R05850.

## Pentose phosphate pathway (Pentose phosphate cycle) (module M00004, partly present)
Step 1: beta-D-Glucose 6-phosphate <=> D-Glucono-1,5-lactone 6-phosphate. beta-D-Glucose 6-phosphate + NADP+ <=> D-Glucono-1,5-lactone 6-phosphate + NADPH + H+ (R02736, EC 1.1.1.363, 1.1.1.49). Catalysed by glucose-6-phosphate 1-dehydrogenase: zwf (LACPH_000255), zwf (LACPH_000707). Alternatively: beta-D-Glucose 6-phosphate + NAD+ <=> D-Glucono-1,5-lactone 6-phosphate + NADH + H+ (R10907, EC 1.1.1.363). Catalysed by glucose-6-phosphate 1-dehydrogenase: zwf.
Step 2: D-Glucono-1,5-lactone 6-phosphate <=> 6-Phospho-D-gluconate. Reaction R02035.
Step 3: 6-Phospho-D-gluconate <=> D-Ribulose 5-phosphate. 6-Phospho-D-gluconate + NADP+ <=> D-Ribulose 5-phosphate + CO2 + NADPH + H+ (R01528, EC 1.1.1.44). Catalysed by 6-phosphogluconate dehydrogenase: gnd (LACPH_000237), gndA (LACPH_001560). Alternatively: 6-Phospho-D-gluconate + NAD+ <=> D-Ribulose 5-phosphate + CO2 + NADH + H+ (R10221, EC 1.1.1.343). Catalysed by 6-phosphogluconate dehydrogenase: gnd, gndA.
Step 4: D-Ribulose 5-phosphate <=> D-Xylulose 5-phosphate (R01529, EC 5.1.3.1). Catalysed by ribulose-phosphate 3-epimerase: rpe (LACPH_001500), rpe (LACPH_002647).
Step 5: From the product of step 3: D-Ribulose 5-phosphate <=> D-Ribose 5-phosphate. D-Ribose 5-phosphate <=> D-Ribulose 5-phosphate (R01056, EC 5.3.1.6). Catalysed by ribose 5-phosphate isomerase A: rpiA (LACPH_002576).
Step 6: D-Ribose 5-phosphate + D-Xylulose 5-phosphate <=> Sedoheptulose 7-phosphate + D-Glyceraldehyde 3-phosphate. Reaction R01641.
Step 7: Sedoheptulose 7-phosphate + D-Glyceraldehyde 3-phosphate <=> D-Erythrose 4-phosphate + D-Fructose 6-phosphate. Reaction R08575.
Step 8: D-Erythrose 4-phosphate + D-Xylulose 5-phosphate <=> D-Fructose 6-phosphate + D-Glyceraldehyde 3-phosphate. Reaction R01067.
Step 9: D-Fructose 6-phosphate <=> alpha-D-Glucose 6-phosphate. alpha-D-Glucose 6-phosphate <=> D-Fructose 6-phosphate (R13199, EC 5.3.1.9). Catalysed by glucose-6-phosphate isomerase: LACPH_001050.
Step 10: alpha-D-Glucose 6-phosphate <=> beta-D-Glucose 6-phosphate (R02739, EC 5.3.1.9). Catalysed by glucose-6-phosphate isomerase: LACPH_001050.

## Further reactions
  Acetyl-CoA <=> Malonyl-CoA. ATP + Acetyl-CoA + HCO3- <=> ADP + Orthophosphate + Malonyl-CoA (R00742, EC 6.4.1.2). Catalysed by acetyl-CoA carboxylase carboxyl transferase subunit beta: accD (LACPH_001931); acetyl-CoA carboxylase biotin carboxyl carrier protein: accB (LACPH_001934).
  Propenoyl-CoA <=> Propanoyl-CoA. Propanoyl-CoA + NADP+ <=> Propenoyl-CoA + NADPH + H+ (R00919, EC 1.3.1.-). Catalysed by acrylyl-CoA reductase (NADPH): LACPH_000643.
  Acetaldehyde <=> Acetyl-CoA. Acetaldehyde + CoA + NAD+ <=> Acetyl-CoA + NADH + H+ (R00228, EC 1.2.1.10). Catalysed by acetaldehyde dehydrogenase / alcohol dehydrogenase: adhE (LACPH_000705).
  Pyruvate <=> Phosphoenolpyruvate. ATP + Pyruvate + Orthophosphate <=> AMP + Phosphoenolpyruvate + Diphosphate (R00206, EC 2.7.9.1). Catalysed by pyruvate, orthophosphate dikinase: ppdK (LACPH_002183).
  2-Oxoglutarate <=> L-Glutamate. L-Glutamate + NADP+ + H2O <=> 2-Oxoglutarate + Ammonia + NADPH + H+ (R00248, EC 1.4.1.4). Catalysed by glutamate dehydrogenase (NADP+): gdhA (LACPH_000563).
  3-Phospho-D-glyceroyl phosphate <=> D-Glyceraldehyde 3-phosphate. D-Glyceraldehyde 3-phosphate + Orthophosphate + NAD+ <=> 3-Phospho-D-glyceroyl phosphate + NADH + H+ (R01061, EC 1.2.1.12). Catalysed by glyceraldehyde 3-phosphate dehydrogenase (phosphorylating): gap (LACPH_000890).
  D-Erythrose 4-phosphate + Glycerone phosphate <=> Sedoheptulose 1,7-bisphosphate. Sedoheptulose 1,7-bisphosphate <=> Glycerone phosphate + D-Erythrose 4-phosphate (R01829, EC 4.1.2.13). Catalysed by fructose-bisphosphate aldolase, class II: LACPH_000346.
  5-Oxopentanoate <=> Glutarate. 5-Oxopentanoate + NAD+ + H2O <=> Glutarate + NADH + H+ (R02401, EC 1.2.1.20). Catalysed by succinate-semialdehyde dehydrogenase / glutarate-semialdehyde dehydrogenase: LACPH_002093.
  Glycine <=> L-Serine. 5,10-Methylenetetrahydrofolate + Glycine + H2O <=> Tetrahydrofolate + L-Serine (R00945, EC 2.1.2.1). Catalysed by glycine hydroxymethyltransferase: glyA (LACPH_001083).
  2-Phospho-D-glycerate <=> Phosphoenolpyruvate. 2-Phospho-D-glycerate <=> Phosphoenolpyruvate + H2O (R00658, EC 4.2.1.11). Catalysed by enolase 1/2/3: eno (LACPH_000893).
  Acetyl phosphate <=> Acetyl-CoA. Acetyl-CoA + Orthophosphate <=> CoA + Acetyl phosphate (R00230, EC 2.3.1.8). Catalysed by phosphate acetyltransferase: pta (LACPH_000914).
  10-Formyltetrahydrofolate <=> 5,10-Methenyltetrahydrofolate. 5,10-Methenyltetrahydrofolate + H2O <=> 10-Formyltetrahydrofolate + H+ (R01655, EC 3.5.4.9). Catalysed by methylenetetrahydrofolate dehydrogenase (NADP+) / methenyltetrahydrofolate cyclohydrolase: folD (LACPH_001519).
  5,10-Methenyltetrahydrofolate <=> 5,10-Methylenetetrahydrofolate. 5,10-Methylenetetrahydrofolate + NADP+ <=> 5,10-Methenyltetrahydrofolate + NADPH (R01220, EC 1.5.1.5). Catalysed by methylenetetrahydrofolate dehydrogenase (NADP+) / methenyltetrahydrofolate cyclohydrolase: folD.
  5,10-Methylenetetrahydrofolate <=> 5-Methyltetrahydrofolate. 5-Methyltetrahydrofolate + NAD+ <=> 5,10-Methylenetetrahydrofolate + NADH + H+ (R07168, EC 1.5.1.54). Catalysed by methylenetetrahydrofolate reductase (NADH): metF (LACPH_000551).
  D-Galactonate <=> 2-Dehydro-3-deoxy-D-galactonate. D-Galactonate <=> 2-Dehydro-3-deoxy-D-galactonate + H2O (R03033, EC 4.2.1.6). Catalysed by galactonate dehydratase: dgoD (LACPH_002527).
  D-Galacturonate <=> D-Tagaturonate (R01983, EC 5.3.1.12). Catalysed by glucuronate isomerase: uxaC (LACPH_000048).
  Pyruvate <=> Phosphoenolpyruvate. ATP + Pyruvate <=> ADP + Phosphoenolpyruvate (R00200, EC 2.7.1.40). Catalysed by pyruvate kinase: pyk (LACPH_001267).
  Pyruvate <=> Acetyl-CoA. Pyruvate + CoA + NAD+ <=> Acetyl-CoA + CO2 + NADH + H+ (R00209, EC 1.2.1.104). Catalysed by pyruvate dehydrogenase E1 component subunit alpha: pdhA (LACPH_001215); dihydrolipoyl dehydrogenase: lpdA (LACPH_001218).
  Pyruvate <=> Acetyl-CoA. Acetyl-CoA + Formate <=> CoA + Pyruvate (R00212, EC 2.3.1.54). Catalysed by formate C-acetyltransferase: pflB (LACPH_001314).
  Succinate semialdehyde <=> Succinate. Succinate semialdehyde + NAD+ + H2O <=> Succinate + NADH + H+ (R00713, EC 1.2.1.16). Catalysed by succinate-semialdehyde dehydrogenase / glutarate-semialdehyde dehydrogenase: LACPH_002093.
  Succinate semialdehyde <=> Succinate. Succinate semialdehyde + NADP+ + H2O <=> Succinate + NADPH + H+ (R00714, EC 1.2.1.16, 1.2.1.79). Catalysed by succinate-semialdehyde dehydrogenase / glutarate-semialdehyde dehydrogenase: LACPH_002093.
  2-Oxoglutarate <=> Succinyl-CoA. 2-Oxoglutarate + CoA + NAD+ <=> Succinyl-CoA + CO2 + NADH + H+ (R08549, EC 1.2.1.105). Catalysed by dihydrolipoyl dehydrogenase: lpdA.
  Hydrogen sulfide + O-Acetyl-L-serine <=> Acetate + L-Cysteine. O-Acetyl-L-serine + Hydrogen sulfide <=> L-Cysteine + Acetate (R00897, EC 2.5.1.47). Catalysed by cysteine synthase: cysK (LACPH_000472).
  L-Serine <=> 5,10-Methylenetetrahydromethanopterin. L-Serine + 5,6,7,8-Tetrahydromethanopterin <=> 5,10-Methylenetetrahydromethanopterin + Glycine + H2O (R09099, EC 2.1.2.1). Catalysed by glycine hydroxymethyltransferase: glyA.
  2-Phospho-D-glycerate <=> 3-Phospho-D-glycerate (R01518, EC 5.4.2.11). Catalysed by 2,3-bisphosphoglycerate-dependent phosphoglycerate mutase: LACPH_001956.
  alpha-D-Glucose 6-phosphate <=> beta-D-Fructose 6-phosphate (R02740, EC 5.3.1.9). Catalysed by glucose-6-phosphate isomerase: LACPH_001050.
  D-Gluconic acid <=> 6-Phospho-D-gluconate. ATP + D-Gluconic acid <=> ADP + 6-Phospho-D-gluconate (R01737, EC 2.7.1.12). Catalysed by gluconokinase: gntK (LACPH_000238).
  2-Dehydro-3-deoxy-D-gluconate <=> (4S)-4,6-Dihydroxy-2,5-dioxohexanoate. 2-Dehydro-3-deoxy-D-gluconate + NAD+ <=> (4S)-4,6-Dihydroxy-2,5-dioxohexanoate + NADH + H+ (R01542, EC 1.1.1.127). Catalysed by 2-dehydro-3-deoxy-D-gluconate 5-dehydrogenase: kduD (LACPH_002580).
  D-Glucose 1-phosphate <=> UDP-glucose. UTP + D-Glucose 1-phosphate <=> Diphosphate + UDP-glucose (R00289, EC 2.7.7.9). Catalysed by UTP--glucose-1-phosphate uridylyltransferase: galU (LACPH_001012).
  Ethanol <=> Acetaldehyde. Ethanol + NAD+ <=> Acetaldehyde + NADH + H+ (R00754, EC 1.1.1.1). Catalysed by acetaldehyde dehydrogenase / alcohol dehydrogenase: adhE.
  D-Fructose 1-phosphate <=> Glycerone phosphate. D-Fructose 1-phosphate <=> Glycerone phosphate + D-Glyceraldehyde (R02568, EC 4.1.2.13). Catalysed by fructose-bisphosphate aldolase, class II: LACPH_000346.
  Butanal <=> Butanoyl-CoA. Butanal + CoA + NAD+ <=> Butanoyl-CoA + NADH + H+ (R01172, EC 1.2.1.10). Catalysed by acetaldehyde dehydrogenase / alcohol dehydrogenase: adhE.
  myo-Inositol <=> 2,4,6/3,5-Pentahydroxycyclohexanone. myo-Inositol + NAD+ <=> 2,4,6/3,5-Pentahydroxycyclohexanone + NADH + H+ (R01183, EC 1.1.1.18). Catalysed by myo-inositol 2-dehydrogenase / D-chiro-inositol 1-dehydrogenase: iolG (LACPH_000230).
  2,4,6/3,5-Pentahydroxycyclohexanone <=> 3D-3,5/4-Trihydroxycyclohexane-1,2-dione. 2,4,6/3,5-Pentahydroxycyclohexanone <=> 3D-3,5/4-Trihydroxycyclohexane-1,2-dione + H2O (R02782, EC 4.2.1.44). Catalysed by inosose dehydratase: iolE (LACPH_000231).
  2-Deoxy-5-keto-D-gluconic acid <=> 2-Deoxy-5-keto-D-gluconic acid 6-phosphate. 2-Deoxy-5-keto-D-gluconic acid + ATP <=> 2-Deoxy-5-keto-D-gluconic acid 6-phosphate + ADP (R05661, EC 2.7.1.92). Catalysed by 5-dehydro-2-deoxygluconokinase: iolC (LACPH_000227).
  D-Glucuronate <=> D-Fructuronate (R01482, EC 5.3.1.12). Catalysed by glucuronate isomerase: uxaC.
  L-Homoserine <=> O-Phospho-L-homoserine. ATP + L-Homoserine <=> ADP + O-Phospho-L-homoserine (R01771, EC 2.7.1.39). Catalysed by homoserine kinase: thrB (LACPH_001974).
  O-Phospho-L-homoserine <=> L-Threonine. O-Phospho-L-homoserine + H2O <=> L-Threonine + Orthophosphate (R01466, EC 4.2.3.1). Catalysed by threonine synthase: thrC (LACPH_001975).
  L-Rhamnulose <=> L-Rhamnulose 1-phosphate. ATP + L-Rhamnulose <=> ADP + L-Rhamnulose 1-phosphate (R03014, EC 2.7.1.5). Catalysed by rhamnulokinase: LACPH_002515.
  L-Rhamnulose 1-phosphate <=> (S)-Lactaldehyde + Glycerone phosphate. L-Rhamnulose 1-phosphate <=> Glycerone phosphate + (S)-Lactaldehyde (R02263, EC 4.1.2.19). Catalysed by rhamnulose-1-phosphate aldolase: rhaD (LACPH_001806), rhaD (LACPH_002549).
  (S)-Lactate <=> Pyruvate. (S)-Lactate + NAD+ <=> Pyruvate + NADH + H+ (R00703, EC 1.1.1.27). Catalysed by L-lactate dehydrogenase: LACPH_000562.
  LL-2,6-Diaminoheptanedioate <=> meso-2,6-Diaminoheptanedioate (R02735, EC 5.1.1.7). Catalysed by diaminopimelate epimerase: dapF (LACPH_000102).
  meso-2,6-Diaminoheptanedioate <=> L-Lysine. meso-2,6-Diaminoheptanedioate <=> L-Lysine + CO2 (R00451, EC 4.1.1.20). Catalysed by diaminopimelate decarboxylase: lysA (LACPH_000100).
  2,3,4,5-Tetrahydrodipicolinate <=> (2S,4S)-4-Hydroxy-2,3,4,5-tetrahydrodipicolinate. 2,3,4,5-Tetrahydrodipicolinate + NAD+ + H2O <=> (2S,4S)-4-Hydroxy-2,3,4,5-tetrahydrodipicolinate + NADH + H+ (R04198, EC 1.17.1.8). Catalysed by 4-hydroxy-tetrahydrodipicolinate reductase: dapB (LACPH_000096).
  2,3,4,5-Tetrahydrodipicolinate <=> (2S,4S)-4-Hydroxy-2,3,4,5-tetrahydrodipicolinate. 2,3,4,5-Tetrahydrodipicolinate + NADP+ + H2O <=> (2S,4S)-4-Hydroxy-2,3,4,5-tetrahydrodipicolinate + NADPH + H+ (R04199, EC 1.17.1.8). Catalysed by 4-hydroxy-tetrahydrodipicolinate reductase: dapB.
  Chloroacetic acid <=> Glycolate. Chloroacetic acid + H2O <=> Glycolate + Hydrochloric acid (R05287, EC 3.8.1.2). Catalysed by 2-haloacid dehalogenase: LACPH_000741.
  trans-3-Chloro-2-propene-1-ol <=> trans-3-Chloroallyl aldehyde. trans-3-Chloro-2-propene-1-ol + NAD+ <=> trans-3-Chloroallyl aldehyde + NADH + H+ (R05233, EC 1.1.1.1). Catalysed by acetaldehyde dehydrogenase / alcohol dehydrogenase: adhE.
  cis-3-Chloro-2-propene-1-ol <=> cis-3-Chloroallyl aldehyde. cis-3-Chloro-2-propene-1-ol + NAD+ <=> cis-3-Chloroallyl aldehyde + NADH + H+ (R05234, EC 1.1.1.1). Catalysed by acetaldehyde dehydrogenase / alcohol dehydrogenase: adhE.
  1-Hydroxymethylnaphthalene <=> 1-Naphthaldehyde. 1-Hydroxymethylnaphthalene + NAD+ <=> 1-Naphthaldehyde + NADH + H+ (R06917, EC 1.1.1.1). Catalysed by acetaldehyde dehydrogenase / alcohol dehydrogenase: adhE.
  (2-Naphthyl)methanol <=> 2-Naphthaldehyde. (2-Naphthyl)methanol + NAD+ <=> 2-Naphthaldehyde + NADH + H+ (R06927, EC 1.1.1.1). Catalysed by acetaldehyde dehydrogenase / alcohol dehydrogenase: adhE.
  3-Hydroxy-5-oxohexanoate <=> 3-Hydroxy-5-oxohexanoyl-CoA. 3-Hydroxy-5-oxohexanoate + Acetyl-CoA <=> 3-Hydroxy-5-oxohexanoyl-CoA + Acetate (R07832, EC 2.8.3.8). Catalysed by acetate CoA/acetoacetate CoA-transferase beta subunit: LACPH_002369.
  1D-chiro-Inositol <=> 1-Keto-D-chiro-inositol. 1D-chiro-Inositol + NAD+ <=> 1-Keto-D-chiro-inositol + NADH + H+ (R09951, EC 1.1.1.369). Catalysed by myo-inositol 2-dehydrogenase / D-chiro-inositol 1-dehydrogenase: iolG.

## Modules complete in this genome
  Formaldehyde assimilation, ribulose monophosphate pathway (M00345)
  Ascorbate degradation, ascorbate => D-xylulose-5P (M00550)
  Phosphate acetyltransferase-acetate kinase pathway, acetyl-CoA => acetate (M00579)
  Pentose phosphate pathway, archaea, fructose-6P => ribose-5P (M00580)
